A KEGG organism pathway
Organism: Salmonella enterica subsp. enterica serovar Pullorum (Prokaryotes > Bacteria > Enterobacteria > Salmonella)
Projected from a reference pathway through KEGG orthologs, so not all of it need apply to this organism.

Reaction sequence 1:
1. UDP => dUDP. dUDP + Thioredoxin disulfide + H2O <=> Thioredoxin + UDP (R02018, EC 1.17.4.1). Catalysed by ribonucleoside-diphosphate reductase alpha chain: I137_02830, I137_13350; ribonucleoside-diphosphate reductase beta chain: I137_02825, I137_13355.
2. dUDP <=> dUTP. ATP + dUDP <=> ADP + dUTP (R02331, EC 2.7.4.6). Catalysed by nucleoside-diphosphate kinase: I137_01605.
3. dUTP => dUMP. dUTP + H2O <=> dUMP + Diphosphate (R02100, EC 3.6.1.23). Catalysed by dUTP diphosphatase: I137_18385.
4. dUMP => dTMP. dUMP + 5,10-Methylenetetrahydrofolate <=> Dihydrofolate + dTMP (R02101, EC 2.1.1.45). Catalysed by thymidylate synthase: I137_14310.
5. dTMP => dTDP. ATP + dTMP <=> ADP + dTDP (R02094, EC 2.7.4.9). Catalysed by dTMP kinase: I137_04595.
6. dTDP <=> dTTP. ATP + dTDP <=> ADP + dTTP (R02093, EC 2.7.4.6). Catalysed by nucleoside-diphosphate kinase: I137_01605.

Reaction sequence 2:
1. UMP <=> UDP. ATP + UMP <=> ADP + UDP (R00158, EC 2.7.4.22). Catalysed by uridylate kinase: I137_01055.
2. UDP <=> UTP. ATP + UDP <=> ADP + UTP (R00156, EC 2.7.4.6). Catalysed by nucleoside-diphosphate kinase: I137_01605.
3. UTP => CTP. ATP + UTP + Ammonia <=> ADP + Orthophosphate + CTP (R00571, EC 6.3.4.2). Catalysed by CTP synthase: pyrG (I137_14060). Alternatively: ATP + UTP + L-Glutamine + H2O <=> ADP + Orthophosphate + CTP + L-Glutamate (R00573, EC 6.3.4.2). Catalysed by CTP synthase: pyrG.
4. CTP <=> CDP. ATP + CDP <=> ADP + CTP (R00570, EC 2.7.4.6). Catalysed by nucleoside-diphosphate kinase: I137_01605.

Reaction sequence 3:
1. ADP => dADP. dADP + Thioredoxin disulfide + H2O <=> Thioredoxin + ADP (R02017, EC 1.17.4.1). Catalysed by ribonucleoside-diphosphate reductase alpha chain: I137_02830, I137_13350; ribonucleoside-diphosphate reductase beta chain: I137_02825, I137_13355.
2. dADP => dATP. ATP + dADP <=> ADP + dATP (R01137, EC 2.7.4.6). Catalysed by nucleoside-diphosphate kinase: I137_01605.
3. New starting compound: GDP => dGDP. dGDP + Thioredoxin disulfide + H2O <=> GDP + Thioredoxin (R02019, EC 1.17.4.1). Catalysed by ribonucleoside-diphosphate reductase alpha chain: I137_02830, I137_13350; ribonucleoside-diphosphate reductase beta chain: I137_02825, I137_13355.
4. dGDP => dGTP. ATP + dGDP <=> ADP + dGTP (R01857, EC 2.7.4.6). Catalysed by nucleoside-diphosphate kinase: I137_01605.
5. New starting compound: CDP => dCDP. dCDP + Thioredoxin disulfide + H2O <=> Thioredoxin + CDP (R02024, EC 1.17.4.1). Catalysed by ribonucleoside-diphosphate reductase alpha chain: I137_02830, I137_13350; ribonucleoside-diphosphate reductase beta chain: I137_02825, I137_13355.
6. dCDP <=> dCTP. ATP + dCDP <=> ADP + dCTP (R02326, EC 2.7.4.6). Catalysed by nucleoside-diphosphate kinase: I137_01605.
7. New starting compound: UDP => dUDP. Reaction R02018 (I137_02830, I137_13350, I137_02825, I137_13355), as in step 1 of reaction sequence 1.
8. dUDP <=> dUTP. Reaction R02331 (I137_01605), as in step 2 of reaction sequence 1.

Reaction sequence 4:
1. L-Glutamine => Carbamoyl phosphate. 2 ATP + L-Glutamine + HCO3- + H2O <=> 2 ADP + Orthophosphate + L-Glutamate + Carbamoyl phosphate (R00575, EC 6.3.5.5). Catalysed by carbamoyl-phosphate synthase small subunit: I137_00310.
2. Carbamoyl phosphate => N-Carbamoyl-L-aspartate. Carbamoyl phosphate + L-Aspartate <=> Orthophosphate + N-Carbamoyl-L-aspartate (R01397, EC 2.1.3.2). Catalysed by aspartate carbamoyltransferase catalytic subunit: I137_21225; aspartate carbamoyltransferase regulatory subunit: I137_21220.
3. N-Carbamoyl-L-aspartate <=> (S)-Dihydroorotate. (S)-Dihydroorotate + H2O <=> N-Carbamoyl-L-aspartate (R01993, EC 3.5.2.3). Catalysed by dihydroorotase: I137_04410.
4. (S)-Dihydroorotate <=> Orotate. (S)-Dihydroorotate + Quinone <=> Orotate + Hydroquinone (R01868, EC 1.3.5.2). Catalysed by dihydroorotate dehydrogenase: I137_09095.
5. Orotate + 5-Phospho-alpha-D-ribose 1-diphosphate <=> Orotidine 5'-phosphate. Orotidine 5'-phosphate + Diphosphate <=> Orotate + 5-Phospho-alpha-D-ribose 1-diphosphate (R01870, EC 2.4.2.10). Catalysed by orotate phosphoribosyltransferase: pyrE (I137_18375).
6. Orotidine 5'-phosphate => UMP. Orotidine 5'-phosphate <=> UMP + CO2 (R00965, EC 4.1.1.23). Catalysed by orotidine-5'-phosphate decarboxylase: I137_06850.

Further reactions:
  Uracil <=> 5,6-Dihydrouracil. 5,6-Dihydrouracil + NAD+ <=> Uracil + NADH + H+ (R00977, EC 1.3.1.1). Catalysed by dihydropyrimidine dehydrogenase (NAD+) subunit PreT: I137_03195; dihydropyrimidine dehydrogenase (NAD+) subunit PreA: I137_03190.
  Thymine <=> (R)-5,6-Dihydrothymine. (R)-5,6-Dihydrothymine + NAD+ <=> Thymine + NADH + H+ (R11026, EC 1.3.1.1). Catalysed by dihydropyrimidine dehydrogenase (NAD+) subunit PreT: I137_03195; dihydropyrimidine dehydrogenase (NAD+) subunit PreA: I137_03190.
  Uracil => UMP. UMP + Diphosphate <=> Uracil + 5-Phospho-alpha-D-ribose 1-diphosphate (R00966, EC 2.4.2.9). Catalysed by uracil phosphoribosyltransferase: upp (I137_01715).
  UMP => Uridine. UMP + H2O <=> Uridine + Orthophosphate (R00963, EC 3.1.3.5, 3.1.3.-). Catalysed by 5'-nucleotidase: I137_10380; 5'/3'-nucleotidase: surE (I137_13935); pyrimidine 5'-nucleotidase: I137_21735; 5'-nucleotidase / UDP-sugar diphosphatase: ushA (I137_11245).
  Uridine => UMP. ATP + Uridine <=> ADP + UMP (R00964, EC 2.7.1.48). Catalysed by uridine kinase: I137_03470.
  UMP => Uracil. UMP + H2O <=> Uracil + D-Ribose 5-phosphate (R12955, EC 3.2.2.10). Catalysed by pyrimidine/purine-5'-nucleotide nucleosidase: I137_14155.
  Uridine => UMP. UTP + Uridine <=> UDP + UMP (R00967). Catalysed by uridine kinase: I137_03470.
  Uridine => UMP. GTP + Uridine <=> GDP + UMP (R00968, EC 2.7.1.48). Catalysed by uridine kinase: I137_03470.
  Uridine => UMP. ITP + Uridine <=> IDP + UMP (R00970). Catalysed by uridine kinase: I137_03470.
  Uridine => Uracil. Uridine + H2O <=> Uracil + D-Ribose (R01080, EC 3.2.2.3, 3.2.2.8). Catalysed by pyrimidine-specific ribonucleoside hydrolase: rihA (I137_10475); non-specific riboncleoside hydrolase: I137_00245.
  Uridine <=> Uracil. Uridine + Orthophosphate <=> Uracil + alpha-D-Ribose 1-phosphate (R01876, EC 2.4.2.2, 2.4.2.3). Catalysed by uridine phosphorylase: I137_16585; purine/pyrimidine-nucleoside phosphorylase: I137_11730.
  Uridine => UMP. dGTP + Uridine <=> dGDP + UMP (R01880). Catalysed by uridine kinase: I137_03470.
  Uridine => UMP. dTTP + Uridine <=> dTDP + UMP (R02097). Catalysed by uridine kinase: I137_03470.
  Uridine => UMP. dCTP + Uridine <=> dCDP + UMP (R02327). Catalysed by uridine kinase: I137_03470.
  Uridine => UMP. dUTP + Uridine <=> dUDP + UMP (R02332). Catalysed by uridine kinase: I137_03470.
  dUMP => dUDP. ATP + dUMP <=> ADP + dUDP (R02098, EC 2.7.4.9). Catalysed by dTMP kinase: I137_04595.
  dUMP => Deoxyuridine. dUMP + H2O <=> Deoxyuridine + Orthophosphate (R02102, EC 3.1.3.5, 3.1.3.89, 3.1.3.-). Catalysed by 5'-nucleotidase: I137_10380; 5'/3'-nucleotidase: surE; 5'-deoxynucleotidase: I137_02565; pyrimidine 5'-nucleotidase: I137_21735; 5'-nucleotidase / UDP-sugar diphosphatase: ushA.
  Deoxyuridine => dUMP. ATP + Deoxyuridine <=> ADP + dUMP (R02099, EC 2.7.1.21). Catalysed by thymidine kinase: I137_07060.
  Deoxyuridine <=> Uracil. Deoxyuridine + Orthophosphate <=> Uracil + 2-Deoxy-D-ribose 1-phosphate (R02484, EC 2.4.2.3, 2.4.2.4). Catalysed by uridine phosphorylase: I137_16585; thymidine phosphorylase: I137_21775.
  dTMP => Thymidine. dTMP + H2O <=> Thymidine + Orthophosphate (R01569, EC 3.1.3.5, 3.1.3.89, 3.1.3.-). Catalysed by 5'-nucleotidase: I137_10380; 5'/3'-nucleotidase: surE; 5'-deoxynucleotidase: I137_02565; pyrimidine 5'-nucleotidase: I137_21735; 5'-nucleotidase / UDP-sugar diphosphatase: ushA.
  Thymidine => dTMP. ATP + Thymidine <=> ADP + dTMP (R01567, EC 2.7.1.21). Catalysed by thymidine kinase: I137_07060.
  dTMP => Thymine. dTMP + H2O <=> Thymine + 2-Deoxy-D-ribose 1-phosphate (R12956, EC 3.2.2.10). Catalysed by pyrimidine/purine-5'-nucleotide nucleosidase: I137_14155.
  Thymidine <=> Thymine + 2-Deoxy-D-ribose 1-phosphate. Thymidine + Orthophosphate <=> Thymine + 2-Deoxy-D-ribose 1-phosphate (R01570, EC 2.4.2.2, 2.4.2.4). Catalysed by thymidine phosphorylase: I137_21775; purine/pyrimidine-nucleoside phosphorylase: I137_11730.
  dTTP => dTMP. dTTP + H2O <=> dTMP + Diphosphate (R11323, EC 3.6.1.9, 3.6.1.-). Catalysed by nucleoside triphosphate diphosphatase: mazG (I137_14065); nucleoside triphosphate pyrophosphatase: I137_16150.
  UTP => UMP. UTP + H2O <=> UMP + Diphosphate (R00662, EC 3.6.1.9, 3.6.1.-). Catalysed by nucleoside triphosphate diphosphatase: mazG; nucleoside triphosphate pyrophosphatase: I137_16150; UTP pyrophosphatase: I137_15430.
  UTP => dUTP. UTP + Formate <=> dUTP + CO2 + H2O (R11635, EC 1.1.98.6). Catalysed by ribonucleoside-triphosphate reductase (formate): I137_21190.
  CTP => CMP. CTP + H2O <=> CMP + Diphosphate (R00515, EC 3.6.1.65, 3.6.1.9, 3.6.1.-). Catalysed by nucleoside triphosphate diphosphatase: mazG; nucleoside triphosphate pyrophosphatase: I137_16150; (d)CTP diphosphatase: I137_05130.
  CMP => Cytosine. CMP + H2O <=> Cytosine + D-Ribose 5-phosphate (R00510, EC 3.2.2.10). Catalysed by pyrimidine/purine-5'-nucleotide nucleosidase: I137_14155.
  Cytosine => Uracil. Cytosine + H2O <=> Uracil + Ammonia (R00974, EC 3.5.4.1). Catalysed by cytosine/creatinine deaminase: I137_15960.
  Cytosine <=> Cytidine. Cytidine + Orthophosphate <=> Cytosine + alpha-D-Ribose 1-phosphate (R02296, EC 2.4.2.2). Catalysed by purine/pyrimidine-nucleoside phosphorylase: I137_11730.
  Cytidine => CMP. ATP + Cytidine <=> ADP + CMP (R00513, EC 2.7.1.48). Catalysed by uridine kinase: I137_03470.
  CMP => Cytidine. CMP + H2O <=> Cytidine + Orthophosphate (R00511, EC 3.1.3.5, 3.1.3.-). Catalysed by 5'-nucleotidase: I137_10380; 5'/3'-nucleotidase: surE; pyrimidine 5'-nucleotidase: I137_21735; 5'-nucleotidase / UDP-sugar diphosphatase: ushA.
  Cytidine => CMP. UTP + Cytidine <=> UDP + CMP (R00516). Catalysed by uridine kinase: I137_03470.
  CMP <=> CDP. ATP + CMP <=> ADP + CDP (R00512, EC 2.7.4.25). Catalysed by CMP/dCMP kinase: cmk (I137_09215).
  dCTP => dCMP. dCTP + H2O <=> dCMP + Diphosphate (R01668, EC 3.6.1.65). Catalysed by (d)CTP diphosphatase: I137_05130.
  dCMP => Deoxycytidine. dCMP + H2O <=> Deoxycytidine + Orthophosphate (R01664, EC 3.1.3.5, 3.1.3.89, 3.1.3.-). Catalysed by 5'-nucleotidase: I137_10380; 5'/3'-nucleotidase: surE; 5'-deoxynucleotidase: I137_02565; pyrimidine 5'-nucleotidase: I137_21735; 5'-nucleotidase / UDP-sugar diphosphatase: ushA.
  dCMP <=> dCDP. ATP + dCMP <=> ADP + dCDP (R01665, EC 2.7.4.25). Catalysed by CMP/dCMP kinase: cmk.
  2'-Deoxy-5-hydroxymethylcytidine-5'-diphosphate => 2'-Deoxy-5-hydroxymethylcytidine-5'-triphosphate. 2'-Deoxy-5-hydroxymethylcytidine-5'-diphosphate + ATP <=> 2'-Deoxy-5-hydroxymethylcytidine-5'-triphosphate + ADP (R00139, EC 2.7.4.6). Catalysed by nucleoside-diphosphate kinase: I137_01605.
  dCTP => dUTP. dCTP + H2O <=> dUTP + Ammonia (R02325, EC 3.5.4.13). Catalysed by dCTP deaminase: I137_03475.
  Cytidine => CMP. GTP + Cytidine <=> GDP + CMP (R00517, EC 2.7.1.48). Catalysed by uridine kinase: I137_03470.
  Cytidine => CMP. dATP + Cytidine <=> dADP + CMP (R01548). Catalysed by uridine kinase: I137_03470.
  Cytidine => CMP. dGTP + Cytidine <=> dGDP + CMP (R02091). Catalysed by uridine kinase: I137_03470.
  Cytidine => Cytosine. Cytidine + H2O <=> Cytosine + D-Ribose (R02137, EC 3.2.2.8). Catalysed by pyrimidine-specific ribonucleoside hydrolase: rihA; non-specific riboncleoside hydrolase: I137_00245.
  Cytidine => CMP. dCTP + Cytidine <=> dCDP + CMP (R02371). Catalysed by uridine kinase: I137_03470.
  Cytidine => CMP. dUTP + Cytidine <=> dUDP + CMP (R02372). Catalysed by uridine kinase: I137_03470.
  CTP => dCTP. CTP + Formate <=> dCTP + CO2 + H2O (R11636, EC 1.1.98.6). Catalysed by ribonucleoside-triphosphate reductase (formate): I137_21190.
  5-Methylcytosine => Thymine. 5-Methylcytosine + H2O <=> Thymine + Ammonia (R01411, EC 3.5.4.1). Catalysed by cytosine/creatinine deaminase: I137_15960.
  3'-UMP => Uridine. 3'-UMP + H2O <=> Uridine + Orthophosphate (R01877, EC 3.1.3.6). Catalysed by 5'/3'-nucleotidase: surE.
  3'-CMP => Cytidine. 3'-CMP + H2O <=> Cytidine + Orthophosphate (R02370, EC 3.1.3.6). Catalysed by 5'/3'-nucleotidase: surE.

Compounds on the reference map, across all species:
UDP; DNA; RNA; CMP; CTP; L-Glutamine; UTP; Urea; beta-Alanine; UMP; Uracil; CDP; 5-Phospho-alpha-D-ribose 1-diphosphate; Carbamoyl phosphate; Thymine; Thymidine; 3-Oxopropanoate; dCMP; Orotate; Uridine; (S)-Dihydroorotate; dTDP; dTMP; dUMP; Cytosine; Malonate; 5,6-Dihydrouracil; N-Carbamoyl-L-aspartate; dCTP; dTTP; dUTP; Cytidine; Deoxyuridine; 2-Deoxy-D-ribose 1-phosphate; dCDP; Barbiturate; Deoxycytidine; 3',5'-Cyclic CMP; 3-Hydroxypropanoate; Orotidine 5'-phosphate; Pseudouridine 5'-phosphate; (R)-3-Amino-2-methylpropanoate; dUDP; 3'-UMP; Carbamate; Pseudouridine; Methylmalonate; 2',3'-Cyclic CMP; 2',3'-Cyclic UMP; 5-Methylcytosine; 3-Ureidopropionate; 5-Hydroxymethyldeoxycytidylate; 5-Methylbarbiturate; 3'-CMP; P1,P4-Bis(5'-uridyl) tetraphosphate; 2'-Deoxy-5-hydroxymethylcytidine-5'-diphosphate; 2'-Deoxy-5-hydroxymethylcytidine-5'-triphosphate; 3-Oxo-3-ureidopropanoate; (Z)-3-Ureidoacrylate peracid; (Z)-3-Peroxyaminoacrylate; Aminoacrylate; Ureidoacrylate; 3-Oxo-3-ureidoisobutyrate; (R)-5,6-Dihydrothymine; (R)-3-Ureidoisobutyrate; 3',5'-Cyclic UMP

Name of this pathway: Pyrimidine metabolism - Salmonella enterica subsp. enterica serovar Pullorum
KEGG pathway seep00240
Class: Metabolism > Nucleotide metabolism

Modules complete in this genome:
  Pyrimidine ribonucleotide biosynthesis, UMP => UDP/UTP,CDP/CTP (M00052)
  Deoxyribonucleotide biosynthesis, ADP/GDP/CDP/UDP => dATP/dGTP/dCTP/dUTP (M00053)
  Pyrimidine deoxyribonucleotide biosynthesis, UDP => dTTP (M00938)

Related pathways:
  Pentose phosphate pathway; Arginine biosynthesis; Alanine, aspartate and glutamate metabolism; Valine, leucine and isoleucine degradation; beta-Alanine metabolism
